model_Bpertussis_diamond_auto (BioSystemsUM/merlinv4_paper): Aminobenzoate degradation
Organism: an organism or community that the file does not name
13 reactions and 17 genes.

- H2O + Benzamide <=> Ammonia + Benzoate in the inside. Benzamide + H2O <=> Benzoate + Ammonia (EC 3.5.1.4), encoded by BP1516.
- H2O + NAD+ + Benzaldehyde <=> H+ + NADH + Benzoate in the inside. Benzaldehyde + NAD+ + H2O <=> Benzoate + NADH + H+ (EC 1.2.1.28), encoded by BP2303.
- 4-Carboxy-2-hydroxy-6-methoxy-6-oxohexa-2,4-dienoate <=> 2-Pyrone-4,6-dicarboxylate + Methanol in the inside. 4-Carboxy-2-hydroxy-6-methoxy-6-oxohexa-2,4-dienoate <=> 2-Pyrone-4,6-dicarboxylate + Methanol, no gene assigned.
- 2,3-Dihydroxybenzoate <=> Catechol + CO2 in the inside. 2,3-Dihydroxybenzoate <=> Catechol + CO2 (EC 4.1.1.46), encoded by BP0578.
- Oxygen + H+ + Anthranilate + NADH <=> Ammonia + NAD+ + Catechol + CO2 in the inside. Anthranilate + Oxygen + NADH + H+ <=> Catechol + Ammonia + CO2 + NAD+ (EC 1.14.12.1), encoded by BP0584.
- Oxygen + H+ + Anthranilate + NADPH <=> Ammonia + NADP+ + Catechol + CO2 in the inside. Anthranilate + Oxygen + NADPH + H+ <=> Catechol + Ammonia + CO2 + NADP+ (EC 1.14.12.1), encoded by BP0584.
- (S)-3-Hydroxybutanoyl-CoA <=> H2O + Crotonoyl-CoA in the inside. (S)-3-Hydroxybutanoyl-CoA <=> Crotonoyl-CoA + H2O (EC 4.2.1.17), encoded by BP2677 or BP1782 or BP1808 or BP3198 or BP3277 or BP0309.
- (S)-Mandelate <=> (R)-Mandelate in the inside. (S)-Mandelate <=> (R)-Mandelate (EC 5.1.2.2), encoded by BP1161.
- 4-Hydroxyphenylglyoxylate <=> CO2 + 4-Hydroxybenzaldehyde in the inside. 4-Hydroxyphenylglyoxylate <=> 4-Hydroxybenzaldehyde + CO2 (EC 4.1.1.7), encoded by BP0784 or BP1538 or BP1535 or BP3453.
- H2O + NAD+ + 4-Hydroxybenzaldehyde <=> H+ + NADH + 4-Hydroxybenzoate in the inside. 4-Hydroxybenzaldehyde + NAD+ + H2O <=> 4-Hydroxybenzoate + NADH + H+ (EC 1.2.1.64, 1.2.1.28), encoded by BP2303.
- H2O + NADP+ + 4-Hydroxybenzaldehyde <=> H+ + NADPH + 4-Hydroxybenzoate in the inside. 4-Hydroxybenzaldehyde + NADP+ + H2O <=> 4-Hydroxybenzoate + NADPH + H+ (EC 1.2.1.96, 1.2.1.7), encoded by BP0919.
- (S)-Mandelate + FMN <=> alpha-Oxo-benzeneacetic acid + Reduced FMN in the inside. (S)-Mandelate + FMN <=> alpha-Oxo-benzeneacetic acid + Reduced FMN (EC 1.1.99.31), encoded by BP1669.
- alpha-Oxo-benzeneacetic acid <=> Benzaldehyde + CO2 in the inside. alpha-Oxo-benzeneacetic acid <=> Benzaldehyde + CO2 (EC 4.1.1.7), encoded by BP0784 or BP1538 or BP1535 or BP3453.